# Biosynthesis of unsaturated fatty acids - Actinoalloteichus sp. AHMU CJ021
KEGG pathway acta01040
Organism: Actinoalloteichus sp. AHMU CJ021 (Prokaryotes > Bacteria > Actinomycetota > Actinoalloteichus)
The steps and any description are KEGG's general ones. This genome's genes are matched to them by orthology.
Only part of this genome's gene assignments is listed here.
Class: Metabolism > Lipid metabolism

Reactions:
(6Z,9Z,12Z,15Z,18Z,21Z)-Tetracosahexaenoyl-CoA => (2E,6Z,9Z,12Z,15Z,18Z,21Z)-Tetracosaheptaenoyl-CoA. (6Z,9Z,12Z,15Z,18Z,21Z)-Tetracosahexaenoyl-CoA + Oxygen <=> (2E,6Z,9Z,12Z,15Z,18Z,21Z)-Tetracosaheptaenoyl-CoA + Hydrogen peroxide (R07934, EC 1.3.3.6). Catalysed by acyl-CoA oxidase: C1701_23475.
(6Z,9Z,12Z,15Z,18Z)-Tetracosapentaenoyl-CoA => (2E,6Z,9Z,12Z,15Z,18Z)-Tetracosahexaenoyl-CoA. (6Z,9Z,12Z,15Z,18Z)-Tetracosapentaenoyl-CoA + Oxygen <=> (2E,6Z,9Z,12Z,15Z,18Z)-Tetracosahexaenoyl-CoA + Hydrogen peroxide (R07950, EC 1.3.3.6). Catalysed by acyl-CoA oxidase: C1701_23475.
Palmitoyl-CoA => Hexadecanoic acid. Palmitoyl-CoA + H2O <=> CoA + Hexadecanoic acid (R01274, EC 3.1.2.20). Catalysed by acyl-CoA thioesterase II: tesB (C1701_03865).
